Path2Models BMID000000142432: Steroid hormone biosynthesis
Organism: Mycobacterium intracellulare (strain ATCC 13950 / DSM 43223 / JCM 6384 / NCTC 13025 / 3600)
1 reaction and 2 genes.
The model assigns no subsystems; reactions are grouped by the KEGG pathway of their KEGG reaction, so a group may be only a fragment of its pathway. Arrows are two-way because the pipeline did not curate directions.

- H(+) + NADH(2-) + 3beta-hydroxy-5beta-pregnan-20-one <=> Pregnanediol + NAD(+) in the intracellular. Pregnanediol:NAD+ oxidoreductase (EC 1.1.1.53), encoded by OCU_RS37135 or OCU_RS49020.

Genes: OCU_RS37135, OCU_RS49020